iEC55989_1330 (pascalaldo/bigg_models_data): Glycolysis/Gluconeogenesis
Organism: an organism or community that the file does not name
22 reactions and 32 genes.

reaction | equation | compartment | EC | gene rule | PMID
enolase | D-Glycerate 2-phosphate ⇌ Phosphoenolpyruvate + H2O | cytosol | 4.2.1.11 | EC55989_3054 | -
pyruvate kinase | H+ + Phosphoenolpyruvate + ADP → Pyruvate + ATP | cytosol | 2.7.1.40 | EC55989_2033 or EC55989_1843 | -
pyruvate dehydrogenase | Pyruvate + Nicotinamide adenine dinucleotide + Coenzyme A → Acetyl-CoA + CO2 + Nicotinamide adenine dinucleotide - reduced | cytosol | 1.2.1, 1.2.1.51, 1.2.4.1 | EC55989_0107 and EC55989_0108 and EC55989_0109 | -
phosphoenolpyruvate synthase | H2O + Pyruvate + ATP → Phosphoenolpyruvate + 2 H+ + AMP + Phosphate | cytosol | 2.7.9.2 | EC55989_1870 | -
Glucose-1-phosphatase | H2O + D-Glucose 1-phosphate → Phosphate + D-Glucose | periplasm | 3.1.3.10 | EC55989_1112 | -
phosphoglycerate mutase | D-Glycerate 2-phosphate ⇌ 3-Phospho-D-glycerate | cytosol | 5.4.2.1, 5.4.2.11, 5.4.2.12 | EC55989_4079 or EC55989_5057 or EC55989_0734 | -
phosphoglycerate kinase | 3-Phospho-D-glycerate + ATP ⇌ 3-Phospho-D-glyceroyl phosphate + ADP | cytosol | 2.7.2.3 | EC55989_3214 | -
glyceraldehyde-3-phosphate dehydrogenase | Glyceraldehyde 3-phosphate + Phosphate + Nicotinamide adenine dinucleotide ⇌ 3-Phospho-D-glyceroyl phosphate + H+ + Nicotinamide adenine dinucleotide - reduced | cytosol | 1.2.1.12, 1.2.1.59 | EC55989_1948 | -
fructose 6-phosphate aldolase | D-Fructose 6-phosphate ⇌ Glyceraldehyde 3-phosphate + Dihydroxyacetone | cytosol | 4.1.2 | EC55989_0870 or EC55989_4429 | -
fructose-bisphosphate aldolase | D-Fructose 1,6-bisphosphate ⇌ Dihydroxyacetone phosphate + Glyceraldehyde 3-phosphate | cytosol | 4.1.2.13 | EC55989_2352 or EC55989_1942 or EC55989_3213 | -
triose-phosphate isomerase | Dihydroxyacetone phosphate ⇌ Glyceraldehyde 3-phosphate | cytosol | 5.3.1.1 | EC55989_4397 | -
fructose-bisphosphatase | D-Fructose 1,6-bisphosphate + H2O → Phosphate + D-Fructose 6-phosphate | cytosol | 3.1.3.11 | EC55989_4403 or EC55989_4790 or EC55989_3223 | -
phosphofructokinase | ATP + D-Fructose 6-phosphate → D-Fructose 1,6-bisphosphate + H+ + ADP | cytosol | 2.7.1.11 | EC55989_4394 or EC55989_1890 | -
glucose-6-phosphate isomerase | D-Glucose 6-phosphate ⇌ D-Fructose 6-phosphate | cytosol | 5.3.1.9 | EC55989_4513 | -
glucose-6-phosphate phosphatase | H2O + D-Glucose 6-phosphate → Phosphate + D-Glucose | cytosol | 3.1.3.58, 3.1.3.9 | EC55989_0867 | -
hexokinase (D-glucose:ATP) | D-Glucose + ATP → H+ + ADP + D-Glucose 6-phosphate | cytosol | 2.7.1.1, 2.7.1.2 | EC55989_2684 | -
1,4-alpha-glucan branching enzyme (glycogen -> bglycogen) | Glycogen → branching glycogen | cytosol | 2.4.1.18 | EC55989_3842 | -
glycogen phosphorylase | branching glycogen + Phosphate → D-Glucose 1-phosphate | cytosol | 2.4.1.1 | EC55989_3825 | -
glucose-1-phosphate adenylyltransferase | H+ + ATP + D-Glucose 1-phosphate → ADPglucose + Diphosphate | cytosol | 2.7.7.27 | EC55989_3840 | -
glycogen synthase (ADPGlc) | ADPglucose → Glycogen + H+ + ADP | cytosol | 2.4.1.21 | EC55989_3839 | -
glycogen phosphorylase | Glycogen + Phosphate → D-Glucose 1-phosphate | cytosol | - | EC55989_3825 | -
glycogen debranching enzyme (bglycogen -> glycogen) | branching glycogen → Glycogen | cytosol | 2.4.1.18 | EC55989_3841 | -